SRR9220164.asm1 (Gibbons-Lab/2021_microbiome_course_data): Methylglyoxal Metabolism
Organism: an organism or community that the file does not name
8 reactions and 16 genes.
The model file names no subsystems; reactions are grouped by the subsystem or pathway that their identifiers have in BiGG, VMH, KEGG or MetaCyc, so a group may be only a fragment of its pathway.

1. Aminoacetone:oxygen oxidoreductase(deaminating)(flavin-containing), EC 1.4.3.21, 1.4.3.4, 1.4.3.6
   Aminoacetone + H2O + O2 → Hydrogen peroxide + Methylglyoxal + Ammonium  (cytosol)

2. Aldose reductase (methylglyoxal), EC 1.1.1.-
   H+ + Methylglyoxal + NADPH → Acetol cytosol + NADP+  (cytosol)
   Genes: k141_141_15 or k141_141_24 or k141_152_54 or k141_220_5 or k141_227_91 or k141_249_78 or k141_258_39 or k141_38_1 or k141_95_89

3. Glyoxalase III, EC 4.2.1.130
   H2O + Methylglyoxal → H+ + D-Lactate  (cytosol)
   Genes: k141_168_68

4. D-Lactaldehyde:NAD+ 1-oxidoreductase, EC 1.1.1.78, 1.1.1.79
   H+ + Methylglyoxal + NADH → D-Lactaldehyde + NAD+  (cytosol)
   Genes: k141_141_24 or k141_258_39 or k141_6_51

5. Lacaldehyde reductase (R-propane-1,2-diol forming), EC 1.1.1.77
   H+ + D-Lactaldehyde + NADH ⇌ (R)-Propane-1,2-diol + NAD+  (cytosol)
   Genes: k141_141_24 or k141_258_77

6. Lactoylglutathione lyase, EC 4.4.1.5
   Reduced glutathione + Methylglyoxal → (R)-S-Lactoylglutathione  (cytosol)
   Genes: k141_109_2 or k141_168_68 or k141_249_44

7. Hydroxyacylglutathione hydrolase, EC 3.1.2.6
   H2O + (R)-S-Lactoylglutathione → Reduced glutathione + H+ + D-Lactate  (cytosol)
   Genes: k141_168_68 or k141_227_86

8. Methylglyoxal synthase, EC 4.2.3.3
   Dihydroxyacetone phosphate → Methylglyoxal + Phosphate  (cytosol)
   Genes: k141_237_162 (can also be spontaneous)